Membrane Lipid Metabolism in Bifidobacterium longum
Subsystem of Bifidobacterium longum longum ATCC 55813 (cgj-tang/MAMBO_MCMC_run), a genome-scale metabolic model of Bifidobacterium longum. It holds 7 reactions and 1 gene.
The model file names no subsystems; reactions are grouped by the subsystem or pathway that their identifiers have in BiGG, VMH, KEGG or MetaCyc, so a group may be only a fragment of its pathway.

- Acetoacetyl-CoA + proton + Nicotinamide adenine dinucleotide - reduced ⇌ (S)-3-hydroxybutanoyl-CoA(4-) + Nicotinamide adenine dinucleotide in the cytosol. 3-hydroxyacyl-CoA dehydrogenase (acetoacetyl-CoA) (EC 1.1.1.35), encoded by 0000000.0.peg.895.
- 3-Oxohexanoyl-CoA + proton + Nicotinamide adenine dinucleotide - reduced ⇌ (S)-3-Hydroxyhexanoyl-CoA + Nicotinamide adenine dinucleotide in the cytosol. 3-hydroxyacyl-CoA dehydrogenase (3-oxohexanoyl-CoA) (EC 1.1.1.35), encoded by 0000000.0.peg.895.
- 3-Oxooctanoyl-CoA + proton + Nicotinamide adenine dinucleotide - reduced ⇌ (S)-3-Hydroxyoctanoyl-CoA + Nicotinamide adenine dinucleotide in the cytosol. 3-hydroxyacyl-CoA dehydrogenase (3-oxooctanoyl-CoA) (EC 1.1.1.35), encoded by 0000000.0.peg.895.
- 3-Oxodecanoyl-CoA + proton + Nicotinamide adenine dinucleotide - reduced ⇌ (S)-3-Hydroxydecanoyl-CoA + Nicotinamide adenine dinucleotide in the cytosol. 3-hydroxyacyl-CoA dehydrogenase (3-oxodecanoyl-CoA) (EC 1.1.1.35), encoded by 0000000.0.peg.895.
- 3-Oxododecanoyl-CoA + proton + Nicotinamide adenine dinucleotide - reduced ⇌ (S)-3-Hydroxydodecanoyl-CoA + Nicotinamide adenine dinucleotide in the cytosol. 3-hydroxyacyl-CoA dehydrogenase (3-oxododecanoyl-CoA) (EC 1.1.1.35), encoded by 0000000.0.peg.895.
- 3-Oxotetradecanoyl-CoA + proton + Nicotinamide adenine dinucleotide - reduced ⇌ (S)-3-Hydroxytetradecanoyl-CoA + Nicotinamide adenine dinucleotide in the cytosol. 3-hydroxyacyl-CoA dehydrogenase (3-oxotetradecanoyl-CoA) (EC 1.1.1.35), encoded by 0000000.0.peg.895.
- 3-oxopalmitoyl-CoA(4-) + proton + Nicotinamide adenine dinucleotide - reduced ⇌ (S)-3-Hydroxyhexadecanoyl-CoA + Nicotinamide adenine dinucleotide in the cytosol. 3-hydroxyacyl-CoA dehydrogenase (3-oxohexadecanoyl-CoA) (EC 1.1.1.35), encoded by 0000000.0.peg.895.